AGORA2 Escherichia coli 5 2239: Miscellaneous
Organism: Escherichia coli 5 2239
16 reactions and 31 genes.

1. ADP:alpha-D-aldose-1-phosphate adenylyltransferase
   ADP + beta-L-Aldose 1-phosphate <-> ADP-aldose + hydrogenphosphate  (cytosol)
   Genes: WP_001090366.1

2. Amide hydrolase
   Amide + Water <-> R total + Ammonium  (cytosol)
   Genes: WP_001301638.1 or BD27_RS26030

3. cyclic 2,3-diphosphoglycerate synthase
   2,3-bisphosphonato-D-glycerate(5-) + ATP + proton <-> ADP + Cyclic 2,3-bisphospho-D-glycerate + hydrogenphosphate  (cytosol)
   Genes: BD27_RS19220 or WP_001219242.1

4. D-Glyceraldehyde 3-phosphate phosphatase
   L-arginine + Glyceraldehyde 3-phosphate <-> proton + L-N2-(2-Carboxyethyl)arginine + hydrogenphosphate  (cytosol)
   Genes: WP_000357265.1 or BD27_RS21645

5. Carboxylic Acid Dissociation, EC 4.2.1.1
   Carbon dioxide + Water <-> proton + Bicarbonate  (cytosol)
   Genes: (WP_000658652.1 or BD27_RS01990 or BD27_RS03600) or WP_000651595.1
   MetaNetX MNXR2856

6. Peptidylproline Cis-Trans-Isomerase, EC 5.2.1.8
   Peptidylproline-(Omega=0) <-> Peptidylproline-(Omega=180)  (cytosol)
   Genes: WP_000861334.1
   Rhea 16240; KEGG R04273

7. Aminoacyl-tRNA Aminoacylhydrolase, EC 3.1.1.29
   N-Substituted-Aminoacyl-tRNA + Water -> N-Substituted-Amino-Acid + tRNA  (cytosol)
   Genes: BD27_RS25280
   Rhea 54451; KEGG R04238

8. S-Adenosyl-L-Methionine:2- (3-Carboxy-3-Aminopropyl)-L-Histidine Methyltransferase, EC 2.1.1.98
   Peptide-2-[3-Carboxy-3-(Methylammonio)Propyl]-L-Histidine + S-Adenosyl-L-homocysteine + proton <-> Peptide-2-(3-Carboxy-3-Aminopropyl)-L-Histidine + S-Adenosyl-L-methionine  (cytosol)
   Genes: WP_000838077.1 or WP_000068725.1 or BD27_RS08045
   Rhea 36422; KEGG R04481

9. alcohol:NAD+ oxidoreductase
   2-Hydroxymethylnaphthalene + Nicotinamide adenine dinucleotide <-> 2-Naphthaldehyde + proton + Nicotinamide adenine dinucleotide - reduced  (cytosol)
   Genes: BD27_RS10405 or BD27_RS27690 or BD27_RS12110 or BD27_RS03535 or BD27_RS23770

10. alcohol:NAD+ oxidoreductase
   1-Hydroxymethylnaphthalene + Nicotinamide adenine dinucleotide <-> 1-Naphthaldehyde + proton + Nicotinamide adenine dinucleotide - reduced  (cytosol)
   Genes: BD27_RS23770 or BD27_RS12110 or BD27_RS27690 or BD27_RS10405 or BD27_RS03535

11. Orthophosphoric-monoester phosphohydrolase (alkaline optimum)
   Water + Phosphate monoester <-> proton + alcohol + hydrogenphosphate  (cytosol)
   Genes: WP_000985542.1 or WP_000114286.1

12. NAD+:peptide-diphthamide N-(ADP-D-ribosyl)transferase
   Nicotinamide adenine dinucleotide + Peptide diphthamide <-> proton + Nicotinamide + Peptide N-(ADP-D-ribosyl)diphthamide  (cytosol)
   Genes: WP_000477811.1 or BD27_RS01210

13. primary_alcohol:NAD+ oxidoreductase
   Primary alcohol + Nicotinamide adenine dinucleotide <-> Aldehyde + proton + Nicotinamide adenine dinucleotide - reduced  (cytosol)
   Genes: BD27_RS23770 or BD27_RS27690 or BD27_RS10405 or BD27_RS12110 or BD27_RS03535

14. [Acetyl-CoA carboxylase] phosphate phosphohydrolase
   [Acetyl-CoA carboxylase] phosphate + Water <-> [Acetyl-CoA carboxylase] + proton + hydrogenphosphate  (cytosol)
   Genes: WP_000057871.1 or WP_000482901.1

15. Peroxidase (Multiple Substrates), EC 1.11.1.21, 1.11.1.6, 1.11.1.7
   Hydrogen peroxide + methanol -> formaldehyde + 2 Water  (cytosol)
   Genes: (BD27_RS13760 or BD27_RS08160 or BD27_RS25955 or WP_000488340.1) or (BD27_RS08160 or BD27_RS25955)
   Rhea 30694; KEGG R00602; MetaNetX MNXR103159

16. Secondary_alcohol:NAD+ oxidoreductase
   Secondary alcohol + Nicotinamide adenine dinucleotide <-> proton + Ketone + Nicotinamide adenine dinucleotide - reduced  (cytosol)
   Genes: BD27_RS23770 or BD27_RS03535 or BD27_RS27690 or BD27_RS10405 or BD27_RS12110